Chloroalkane and chloroalkene degradation in Mycobacterium sp. (strain JDM601)
Subsystem of Path2Models BMID000000140594, a genome-scale metabolic model of Mycobacterium sp. (strain JDM601). It holds 7 reactions and 8 genes.
The model assigns no subsystems; reactions are grouped by the KEGG pathway of their KEGG reaction, so a group may be only a fragment of its pathway. Arrows are two-way because the pipeline did not curate directions.

- H2O + (E)-1,3-dichloropropene ⇌ H(+) + Cl(-) + 3-chloroprop-2-en-1-ol in the intracellular. trans-1,3-Dichloropropene chlorohydrolase (EC 3.8.1.5), encoded by JDM601_4024.
- H(+) + NADH(2-) + trans-3-Chloroallyl aldehyde ⇌ 3-chloroprop-2-en-1-ol + NAD(+) in the intracellular. trans-3-Chloro-2-propene-1-ol:NAD+ oxidoreductase (EC 1.1.1.1), encoded by JDM601_0149 or JDM601_1950 or JDM601_2351 or JDM601_3610.
- H(+) + NADH(2-) + cis-3-Chloroallyl aldehyde ⇌ cis-3-chloroprop-2-en-1-ol + NAD(+) in the intracellular. cis-3-chloro-2-propene-1-ol:NAD+ oxidoreductase (EC 1.1.1.1), encoded by JDM601_0149 or JDM601_1950 or JDM601_2351 or JDM601_3610.
- H2O + (Z)-1,3-dichloropropene ⇌ H(+) + Cl(-) + cis-3-chloroprop-2-en-1-ol in the intracellular. cis-1,3-Dichloropropene chlorohydrolase (EC 3.8.1.5), encoded by JDM601_4024.
- H2O + 1,2-dichloroethane ⇌ H(+) + 2-chloroethanol + Cl(-) in the intracellular. 1,2-Dichloroethane halidohydrolase (EC 3.8.1.5), encoded by JDM601_4024 or MetaCyc_GHLX_4072_MONOMER.
- H(+) + glycolate + Cl(-) ⇌ chloroacetate + H2O in the intracellular. Chloroacetic acid halidohydrolase (EC 3.8.1.10, 3.8.1.2, 3.8.1.3, 3.8.1.9), encoded by MetaCyc_GHLX_3339_MONOMER.
- 2 H(+) + NADH(2-) + chloroacetate ⇌ chloroacetaldehyde + H2O + NAD(+) in the intracellular. Chloroacetaldehyde:NAD+ oxidoreductase (EC 1.2.1.-, 1.2.1.3), encoded by MetaCyc_GHLX_3725_MONOMER.

Genes: JDM601_4024, JDM601_0149, JDM601_1950, JDM601_2351, JDM601_3610, MetaCyc_GHLX_4072_MONOMER, MetaCyc_GHLX_3725_MONOMER, MetaCyc_GHLX_3339_MONOMER